Cell Envelope Biosynthesis in Methanosarcina barkeri str. Fusaro
Subsystem of bigg_iAF692-sbml3 (dengxiao01/model_contorl), a genome-scale metabolic model of Methanosarcina barkeri str. Fusaro. It holds 18 reactions and 24 genes.
The model file names no subsystems; reactions are grouped by the subsystem or pathway that their identifiers have in BiGG, VMH, KEGG or MetaCyc, so a group may be only a fragment of its pathway.

reaction | equation | compartment | EC | gene rule | PMID
mnxr144996c3 | beta-D-fructose 6-phosphate + L-glutamine → alpha-D-glucosamine 6-phosphate + L-glutamate | cytoplasm | 2.6.1.16 | glmS;Mbar_A2022 | -
mnxr188639c3 | alpha-D-glucosamine 6-phosphate ⇌ alpha-D-glucosamine 1-phosphate | cytoplasm | 5.4.2.10 | glmM;Mbar_A2021 | -
mnxr109490c3 | acetyl-CoA + alpha-D-glucosamine 1-phosphate → N-acetyl-alpha-D-glucosamine 1-phosphate + H(+) + CoA | cytoplasm | 2.3.1.157, 2.3.1.4 | Mbar_A2023 or Mbar_A2020 | -
mnxr106519c3 | UTP + N-acetyl-alpha-D-glucosamine 1-phosphate + H(+) → UDP-N-acetyl-alpha-D-glucosamine + diphosphate | cytoplasm | 2.7.7.23 | Mbar_A2023 or Mbar_A2020 | -
mnxr146653c3 | UDP-N-acetyl-alpha-D-glucosamine + phosphoenolpyruvate → UDP-N-acetyl-3-O-(1-carboxyvinyl)-alpha-D-glucosamine + phosphate | cytoplasm | 2.5.1.7 | Mbar_A0022 | -
mnxr152004c3 | H(+) + UDP-N-acetyl-3-O-(1-carboxyvinyl)-alpha-D-glucosamine + NADPH → UDP-N-acetyl-alpha-D-muramate + NADP(+) | cytoplasm | 1.1.1.158, 1.3.1.98 | Mbar_A0023 | -
mnxr151539c3 | UDP-N-acetyl-alpha-D-mannosamine ⇌ UDP-N-acetyl-alpha-D-glucosamine | cytoplasm | 5.1.3.14 | Mbar_A2140 or Mbar_A0052 | -
mnxr145513c3 | GDP + alpha-D-mannose 1-phosphate + H(+) ⇌ GDP-alpha-D-mannose + phosphate | cytoplasm | 2.7.7.22, 2.7.7.69 | Mbar_A1937 or Mbar_A0229 | -
mnxr189638c3 | GDP-alpha-D-mannose → GDP-4-dehydro-alpha-D-rhamnose + H2O | cytoplasm | 4.2.1.47 | gmd;Mbar_A0034 | -
mnxr189616c3 | GDP-4-dehydro-alpha-D-rhamnose + 2 H(+) → GDP-4-dehydro-beta-L-fucose | cytoplasm | 1.1.1.271, 5.-.-.- | Mbar_A0037 or fcl;Mbar_A0035 | -
mnxr145110c3 | GDP-4-dehydro-beta-L-fucose + NADPH → GDP-beta-L-fucose + H(+) + NADP(+) | cytoplasm | 1.-.-.-, 1.1.1.271 | Mbar_A0037 or fcl;Mbar_A0035 | -
mnxr152122c3 | 2 NADH + UDP-alpha-D-glucuronate + 3 H(+) ⇌ UDP-alpha-D-glucose + 2 NAD(+) + H2O | cytoplasm | 1.1.1.22 | Mbar_A1120 or Mbar_A1119 | -
mnxr152165c3 | UTP + D-glucopyranose 1-phosphate + H(+) → UDP-alpha-D-glucose + diphosphate | cytoplasm | 2.7.7.23, 2.7.7.33, 2.7.7.64, 2.7.7.9 | Mbar_A2905 or Mbar_A1121 | -
mnxr192102c3 | D-glucopyranose 1-phosphate + H(+) + dTTP → dTDP-alpha-D-glucose + diphosphate | cytoplasm | 2.7.7.24, 2.7.7.9 | Mbar_A0233 | -
mnxr133780c3 | dTDP-alpha-D-glucose → dTDP-4-dehydro-6-deoxy-alpha-D-glucose + H2O | cytoplasm | 4.2.1.46 | Mbar_A0231 or Mbar_A0036 | -
mnxr146516c3 | dTDP-4-dehydro-6-deoxy-alpha-D-glucose → dTDP-4-dehydro-beta-L-rhamnose | cytoplasm | 5.1.3.13 | Mbar_A1887 or Mbar_A0230 | -
mnxr146520c3 | dTDP-4-dehydro-beta-L-rhamnose + H(+) + NADPH → dTDP-beta-L-rhamnose + NADP(+) | cytoplasm | 1.1.1.133 | Mbar_A0232 | -
mnxr195408c3 | 1D-myo-inositol 1-phosphate + H2O → myo-inositol + phosphate | cytoplasm | 3.1.3.25 | Mbar_A2190 | -

Genes: Mbar_A2023, Mbar_A2020, Mbar_A0231, Mbar_A0036, glmS;Mbar_A2022, Mbar_A0037, fcl;Mbar_A0035, Mbar_A1937, Mbar_A0229, Mbar_A1887, Mbar_A0230, Mbar_A0232, Mbar_A0022, Mbar_A2140, Mbar_A0052, Mbar_A0023, Mbar_A1120, Mbar_A1119, Mbar_A2905, Mbar_A1121, glmM;Mbar_A2021, gmd;Mbar_A0034, Mbar_A0233, Mbar_A2190